Biosynthesis of unsaturated fatty acids in Terriglobus roseus (strain DSM 18391 / NRRL B-41598 / KBS 63)
Subsystem of Path2Models BMID000000142588, a genome-scale metabolic model of Terriglobus roseus (strain DSM 18391 / NRRL B-41598 / KBS 63). It holds 10 reactions and 14 genes.
The model assigns no subsystems; reactions are grouped by the KEGG pathway of their KEGG reaction, so a group may be only a fragment of its pathway. Arrows are two-way because the pipeline did not curate directions.

reaction | equation | compartment | EC | gene rule | PMID
R07765 | H(+) + NADH(2-) + (2E)-Octadecenoyl-[acp] <=> Octadecanoyl-[acyl-carrier protein] + NAD(+) | intracellular | 1.3.1.93 | Terro_3394 | -
Acyl-[acyl-carrier-protein],hydrogen-donor:oxygen oxidoreductase | Oleoyl-[acyl-carrier protein] + 2 H2O + an oxidized electron acceptor <=> Octadecanoyl-[acyl-carrier protein] + AH2 + dioxygen | intracellular | 1.14.19.2 | Terro_0105 or Terro_2288 | -
steroyl-CoA,hydrogen-donor:oxygen oxidoreductase | 2 H(+) + 2 ferrocytochrome b5 + stearoyl-CoA(4-) + dioxygen <=> 2 ferricytochrome b5 + 2 H2O + oleoyl-CoA(4-) | intracellular | 1.14.19.1 | Terro_0105 or Terro_2288 | -
Oleoyl-CoA hydrolase | H2O + oleoyl-CoA(4-) <=> H(+) + CoA + oleate | intracellular | 3.1.2.-, 3.1.2.2, 3.1.2.20 | Terro_2268 or Terro_2632 | -
R07764 | H2O + (2E)-Octadecenoyl-[acp] <=> 3-Hydroxyoctadecanoyl-[acp] | intracellular | 4.2.1.134 | Terro_4099 | -
R07763 | H(+) + 3-Oxostearoyl-[acp] + NADPH <=> 3-Hydroxyoctadecanoyl-[acp] + NADP(+) | intracellular | 1.1.1.100 | Terro_0040 or Terro_0041 or Terro_2702 or Terro_2915 or Terro_3821 or Terro_4112 | -
R07759 | H(+) + 3-oxooctadecanoyl-CoA(4-) + NADPH <=> 3-hydroxyoctadecanoyl-CoA(4-) + NADP(+) | intracellular | 1.1.1.-, 1.1.1.211, 1.1.1.330 | Terro_0040 or Terro_0041 or Terro_2702 or Terro_2915 or Terro_3821 or Terro_4112 | -
R07762 | CO(2) + 3-Oxostearoyl-[acp] + holo-[acyl-carrier protein] <=> carboxyacetyl-[acyl-carrier protein] + palmitoyl-[acyl-carrier protein] | intracellular | 2.3.1.179, 2.3.1.199, 2.3.1.41 | Terro_0561 | -
Stearoyl-CoA hydrolase | H2O + stearoyl-CoA(4-) <=> H(+) + CoA + stearate | intracellular | 3.1.2.2, 3.1.2.20 | Terro_2268 or Terro_2632 | -
Palmitoyl-CoA hydrolase | H2O + palmitoyl-CoA <=> H(+) + palmitate + CoA | intracellular | 3.1.2.2, 3.1.2.22 | Terro_2268 or Terro_2632 or Terro_1735 | -